One subsystem of KBase model GCF_000576555.1, a genome-scale metabolic model of Hymenobacter swuensis DY53: 14 reactions and 14 genes.
The model file names no subsystems; reactions are grouped by the subsystem or pathway that their identifiers have in BiGG, VMH, KEGG or MetaCyc, so a group may be only a fragment of its pathway.

- ATP + Glucose-1-phosphate <-> PPi + ADPglucose in the cytosol. ATP:alpha-D-glucose-1-phosphate adenylyltransferase (EC 2.7.7.27), encoded by HSW_RS06230.
- H2O + CELB -> 2 beta-D-Glucose in the cytosol. cellobiose glucohydrolase (EC 3.2.1.21), encoded by (HSW_RS13225 and HSW_RS20430 and HSW_RS15055 and HSW_RS08480) or HSW_RS10285.
- H2O + Trehalose 6-phosphate -> Phosphate + TRHL in the cytosol. Trehalose-6-phosphate phosphohydrolase (EC 3.1.3.12), encoded by HSW_RS10040.
- Maltose <-> TRHL in the cytosol. Maltose alpha-D-glucosylmutase (EC 5.4.99.16), encoded by HSW_RS22665.
- H2O + TRHL <-> 2 D-Glucose in the cytosol. alpha,alpha-Trehalose glucohydrolase (EC 3.2.1.28), encoded by HSW_RS02190.
- Maltose + Maltotetraose <-> D-Glucose + Maltopentaose in the cytosol. Amylomaltase (maltotetraose) (EC 2.4.1.25, 2.4.1.8, 3.2.1.20), encoded by HSW_RS21055.
- Maltose + Maltopentaose <-> D-Glucose + Maltohexaose in the cytosol. Amylomaltase (maltopentaose) (EC 2.4.1.25, 2.4.1.8, 3.2.1.20), encoded by HSW_RS21055.
- Maltose + Amylotriose <-> D-Glucose + Maltotetraose in the cytosol. Amylomaltase (maltotriose) (EC 2.4.1.25, 2.4.1.8, 3.2.1.20), encoded by HSW_RS21055.
- H2O + Amylotriose <-> D-Glucose + Maltose in the cytosol. Maltodextrin glucosidase (maltotriose) (EC 2.4.1.8, 3.2.1.20), encoded by HSW_RS09760.
- H2O + Maltose -> 2 D-Glucose in the cytosol. maltose glucohydrolase (EC 3.2.1.20), encoded by HSW_RS09760.
- beta-D-Glucose 1-phosphate <-> beta-D-Glucose 6-phosphate in the cytosol. beta-D-Glucose 1-phosphate 1,6-phosphomutase (EC 5.4.2.6), encoded by HSW_RS02855.
- H2O + 6-Phosphosucrose <-> D-glucose-6-phosphate + D-Fructose in the cytosol. Sucrose 6-phosphate fructohydrolase (EC 3.2.1.26), encoded by HSW_RS14910.
- CTP + Glucose-1-phosphate <-> PPi + CDP-glucose in the cytosol. CTP:alpha-D-glucose-1-phosphate cytidylyltransferase (EC 2.7.7.33), encoded by HSW_RS14865.
- H2O + CELB -> 2 D-Glucose in the cytosol. cellobiose glucohydrolase (EC 3.2.1.21, 3.2.1.74), encoded by HSW_RS13225 and HSW_RS20430 and HSW_RS15055 and HSW_RS08480.

Subsystem: Starch and sucrose metabolism